One subsystem of SRR9220722.asm1 (Gibbons-Lab/2021_microbiome_course_data), a genome-scale metabolic model of an organism or community that the file does not name: 19 reactions and 40 genes.
The model file names no subsystems; reactions are grouped by the subsystem or pathway that their identifiers have in BiGG, VMH, KEGG or MetaCyc, so a group may be only a fragment of its pathway.

- Coenzyme A + S Succinyldihydrolipoamide → Dihydrolipoamide + Succinyl-CoA in the cytosol. Oxoglutarate dehydrogenase (dihydrolipoamide S-succinyltransferase) (EC 2.3.1.61), encoded by k141_57_82.
- ATP + Coenzyme A + Succinate ⇌ ADP + Phosphate + Succinyl-CoA in the cytosol. Succinyl-CoA synthetase (ADP-forming) (EC 6.2.1.5), encoded by k141_57_80 or k141_96_64 or (k141_57_80 and k141_57_81).
- Flavin adenine dinucleotide reduced + Fumarate → Flavin adenine dinucleotide oxidized + Succinate in the cytosol. FRD (EC 1.3.5.1), encoded by (k141_57_84 and k141_57_85) or (k141_174_47 and k141_174_48 and k141_174_50).
- 2-Demethylmenaquinol 8 + Fumarate → 2-Demethylmenaquinone 8 + Succinate in the cytosol. Fumarate reductase (EC 1.3.99.1), encoded by k141_57_85 or (k141_57_84 and k141_57_85) or (k141_174_47 and k141_174_48 and k141_174_49 and k141_174_50) or (k141_57_84 and k141_57_85 and k141_57_86 and k141_57_87).
- Fumarate + H2O ⇌ L-Malate in the cytosol. Fumarase (EC 4.2.1.2), encoded by k141_128_51 or k141_128_52 or k141_166_1 or k141_174_81 or k141_19_1 or (k141_128_51 and k141_166_1).
- L-Malate + Nicotinamide adenine dinucleotide ⇌ H+ + Nicotinamide adenine dinucleotide - reduced + Oxaloacetate in the cytosol. Malate dehydrogenase (EC 1.1.1.299, 1.1.1.37), encoded by k141_128_213 or k141_158_30.
- Acetyl-CoA + H2O + Oxaloacetate → Citrate + Coenzyme A + H+ in the cytosol. Citrate synthase (EC 2.3.3.1, 2.3.3.16, 2.3.3.3), encoded by k141_105_154 or k141_222_2 or k141_57_89.
- Citrate ⇌ Isocitrate in the cytosol. Aconitate hydratase (EC 4.2.1.3), encoded by k141_169_238 or k141_169_239 or k141_169_281 or k141_29_24.
- Cis-Aconitate + H2O ⇌ Isocitrate in the cytosol. Aconitase (half-reaction B, Isocitrate hydro-lyase) (EC 4.2.1.3), encoded by k141_169_238 or k141_169_281 or k141_29_24 or k141_57_35.
- Isocitrate + Nicotinamide adenine dinucleotide phosphate ⇌ 2-Oxoglutarate + CO2 + Nicotinamide adenine dinucleotide phosphate - reduced in the cytosol. Isocitrate dehydrogenase (NADP) (EC 1.1.1.42), encoded by k141_34_14.
- 2-Oxoglutarate + Coenzyme A + Nicotinamide adenine dinucleotide → CO2 + Nicotinamide adenine dinucleotide - reduced + Succinyl-CoA in the cytosol. 2-Oxogluterate dehydrogenase (EC 1.2.1.52, 1.2.4.2, 1.8.1.4, 2.3.1.61), encoded by (k141_105_184 and k141_169_279) or (k141_57_82 and k141_57_83) or (k141_105_184 and k141_57_82 and k141_57_83) or (k141_169_279 and k141_57_82 and k141_57_83).
- 2-Oxoglutarate + Coenzyme A + 2 Oxidized ferredoxin → CO2 + 2 Reduced ferredoxin + H+ + Succinyl-CoA in the cytosol. MNXR84838, encoded by k141_57_83.
- 2-Oxoglutarate + H+ → CO2 + Succinic semialdehyde in the cytosol. 2 oxoglutarate decarboxylase (EC 4.1.1.71), encoded by k141_159_116 or k141_159_208 or k141_57_83.
- Citrate ⇌ Cis-Aconitate + H2O in the cytosol. Aconitase (half-reaction A, Citrate hydro-lyase) (EC 4.2.1.3), encoded by k141_169_238 or k141_169_281 or k141_29_24 or k141_57_35.
- Citrate → Acetate + Oxaloacetate in the cytosol. Citrate lyase (EC 4.1.3.6), encoded by (k141_57_173 and k141_57_174) or (k141_57_172 and k141_57_173 and k141_57_174) or (k141_57_172 and k141_57_173 and k141_57_174 and k141_57_175).
- L-Malate + Ubiquinone-8 → Oxaloacetate + Ubiquinol-8 in the cytosol. Malate dehydrogenase (ubiquinone 8 as acceptor), encoded by k141_222_40.
- L-Malate + Menaquinone 8 → Menaquinol 8 + Oxaloacetate in the cytosol. Malate dehydrogenase (menaquinone 8 as acceptor), encoded by k141_222_40.
- Fumarate + Menaquinol 8 → Menaquinone 8 + Succinate in the cytosol. Fumarate reductase, encoded by k141_57_85 or (k141_57_84 and k141_57_85) or (k141_174_47 and k141_174_48 and k141_174_49 and k141_174_50) or (k141_57_84 and k141_57_85 and k141_57_86 and k141_57_87).
- Flavin adenine dinucleotide reduced + Fumarate → Flavin adenine dinucleotide oxidized + Succinate in the cytosol. Succinate dehydrogenase (EC 1.3.5.1), encoded by k141_122_48 or k141_166_40 or (k141_57_84 and k141_57_85) or (k141_174_47 and k141_174_48 and k141_174_50) or (k141_57_84 and k141_57_85 and k141_57_86 and k141_57_87).

Subsystem: Citric Acid Cycle